L-isoleucine degradation I in an organism or community that the file does not name
Subsystem of filtered-Reactions.tbl (DriesClose/Validation-PaRMMoSaHN), a genome-scale metabolic model of an organism or community that the file does not name. It holds 29 reactions and 11 genes.

1. Succinyl-CoA:acetyl-CoA C-acyltransferase (rxn00598_c0), EC 2.3.1.9, 2.3.1.16
   CoA + 3-Oxoadipyl-CoA -> Acetyl-CoA + Succinyl-CoA  (cytosol)
   Genes: NOEMGP_10645 or NOEMGP_14215 or NOEMGP_15040

2. acetyl-CoA:propanoyl-CoA 2-C-acetyltransferase (rxn00676_c0), EC 2.3.1.9, 2.3.1.16
   Acetyl-CoA + Propionyl-CoA <-> CoA + 2-Methylacetoacetyl-CoA  (cytosol)
   Genes: NOEMGP_10645 or NOEMGP_14215 or NOEMGP_15040

3. butanoyl-CoA:acetyl-CoA C-butanoyltransferase (rxn00874_c0), EC 2.3.1.9, 2.3.1.16
   Acetyl-CoA + Butyryl-CoA <-> CoA + 3-Oxohexanoyl-CoA  (cytosol)
   Genes: NOEMGP_10645 or NOEMGP_14215 or NOEMGP_15040

4. Octanoyl-CoA:acetyl-CoA C-acyltransferase (rxn02680_c0), EC 2.3.1.9, 2.3.1.16
   Acetyl-CoA + Octanoyl-CoA <-> CoA + 3-Oxodecanoyl-CoA  (cytosol)
   Genes: NOEMGP_10645 or NOEMGP_14215 or NOEMGP_15040

5. myristoyl-CoA:acetylCoA C-myristoyltransferase (rxn02804_c0), EC 2.3.1.9, 2.3.1.16
   Acetyl-CoA + Myristoyl-CoA <-> CoA + 3-Oxopalmitoyl-CoA  (cytosol)
   Genes: NOEMGP_10645 or NOEMGP_14215 or NOEMGP_15040

6. Decanoyl-CoA:acetyl-CoA C-acyltransferase (rxn03243_c0), EC 2.3.1.9, 2.3.1.16
   Acetyl-CoA + Decanoyl-CoA <-> CoA + 3-Oxododecanoyl-CoA  (cytosol)
   Genes: NOEMGP_10645 or NOEMGP_14215 or NOEMGP_15040

7. Hexanoyl-CoA:acetyl-CoA C-acyltransferase (rxn03248_c0), EC 2.3.1.9, 2.3.1.16
   Acetyl-CoA + Hexanoyl-CoA <-> CoA + 3-Oxooctanoyl-CoA  (cytosol)
   Genes: NOEMGP_10645 or NOEMGP_14215 or NOEMGP_15040

8. rxn03796 (rxn03796_c0), EC 2.3.1.9, 2.3.1.16
   CoA + Benzoyl acetyl-CoA <-> H+ + Acetyl-CoA + Benzoyl-CoA  (cytosol)
   Genes: NOEMGP_10645 or NOEMGP_14215 or NOEMGP_15040

9. Acyl-CoA:acetyl-CoA C-acyltransferase (rxn05831_c0), EC 2.3.1.9, 2.3.1.16
   Acetyl-CoA + Acyl-CoA <-> CoA + 3-Oxoacyl-CoA  (cytosol)
   Genes: NOEMGP_10645 or NOEMGP_14215 or NOEMGP_15040

10. Lauroyl-CoA:acetyl-CoA C-acyltransferase (rxn06510_c0), EC 2.3.1.9, 2.3.1.16
   Acetyl-CoA + Lauroyl-CoA <-> CoA + 3-Oxotetradecanoyl-CoA  (cytosol)
   Genes: NOEMGP_10645 or NOEMGP_14215 or NOEMGP_15040

11. rxn07681 (rxn07681_c0), EC 2.3.1.9, 2.3.1.16
   Acetyl-CoA + OPC6-CoA <-> CoA + 3-Oxo-OPC8-CoA  (cytosol)
   Genes: NOEMGP_10645 or NOEMGP_14215 or NOEMGP_15040

12. rxn07685 (rxn07685_c0), EC 2.3.1.9, 2.3.1.16
   Acetyl-CoA + OPC4-CoA <-> CoA + 3-Oxo-OPC6-CoA  (cytosol)
   Genes: NOEMGP_10645 or NOEMGP_14215 or NOEMGP_15040

13. rxn07689 (rxn07689_c0), EC 2.3.1.9, 2.3.1.16
   Acetyl-CoA + (+)-7-Isojasmonic acid CoA <-> CoA + 3-Oxo-OPC4-CoA  (cytosol)
   Genes: NOEMGP_10645 or NOEMGP_14215 or NOEMGP_15040

14. rxn07727 (rxn07727_c0), EC 2.3.1.9, 2.3.1.16
   Acetyl-CoA + (4Z,7Z,10Z,13Z,16Z,19Z)-Docosahexaenoyl-CoA <-> CoA + (6Z,9Z,12Z,15Z,18Z,21Z)-3-Oxotetracosahexa-6,9,12,15,18,21-enoyl-CoA  (cytosol)
   Genes: NOEMGP_10645 or NOEMGP_14215 or NOEMGP_15040

15. rxn07743 (rxn07743_c0), EC 2.3.1.9, 2.3.1.16
   Acetyl-CoA + (4Z,7Z,10Z,13Z,16Z)-Docosapentaenoyl-CoA <-> CoA + (6Z,9Z,12Z,15Z,18Z)-3-Oxotetracosapenta-6,9,12,15,18-enoyl-CoA  (cytosol)
   Genes: NOEMGP_10645 or NOEMGP_14215 or NOEMGP_15040

16. 7-methyl-3-oxo-6-octenoyl-CoA:acetyl-CoA C-acyltransferase (rxn07880_c0), EC 2.3.1.9, 2.3.1.16
   CoA + 7-Methyl-3-oxo-6-octenoyl-CoA <-> Acetyl-CoA + 5-Methylhex-4-enoyl-CoA  (cytosol)
   Genes: NOEMGP_10645 or NOEMGP_14215 or NOEMGP_15040

17. 3-methylcrotonyl-CoA:acetyl-CoA C-acyltransferase (rxn07884_c0), EC 2.3.1.9, 2.3.1.16
   CoA + 5-Methyl-3-oxo-4-hexenoyl-CoA <-> H+ + Acetyl-CoA + Dimethylacryloyl-CoA  (cytosol)
   Genes: NOEMGP_10645 or NOEMGP_14215 or NOEMGP_15040

18. L-Leucine:2-oxoglutarate aminotransferase (rxn00806_c0), EC 2.6.1.42
   2-Oxoglutarate + L-Leucine <-> L-Glutamate + 4MOP  (cytosol)
   Genes: NOEMGP_12645

19. L-Valine:2-oxoglutarate aminotransferase (rxn00903_c0), EC 2.6.1.42
   2-Oxoglutarate + L-Valine <-> L-Glutamate + 3-Methyl-2-oxobutanoate  (cytosol)
   Genes: NOEMGP_12645

20. L-Isoleucine:2-oxoglutarate aminotransferase (rxn01575_c0), EC 2.6.1.42
   2-Oxoglutarate + L-Isoleucine <-> L-Glutamate + 3MOP  (cytosol)
   Genes: NOEMGP_12645

21. (S)-3-methyl-2-oxopentanoate:NAD+ 2-oxidoreductase (CoA-methylbutanoylating) (rxn02269_c0), EC 1.2.1.25
   NAD + CoA + 3MOP -> CO2 + NADH + 2-Methylbutyryl-CoA  (cytosol)
   Genes: NOEMGP_03850 or NOEMGP_05915

22. 3-methyl-2-oxobutanoate:NAD+ oxidoreductase (CoA-mehtylpropanoylating) (rxn00899_c0), EC 1.2.1.25
   NAD + CoA + 3-Methyl-2-oxobutanoate -> CO2 + NADH + Isobutyryl-CoA  (cytosol)
   Genes: NOEMGP_03850 or NOEMGP_05915

23. 4-methyl-2-oxopentanoate:NAD+ oxidoreductase (CoA-mehtylpropanoylating) (rxn01207_c0), EC 1.2.1.25
   NAD + CoA + 4MOP -> CO2 + NADH + Isovaleryl-CoA  (cytosol)
   Genes: NOEMGP_03850 or NOEMGP_05915

24. (S)-3-Hydroxybutanoyl-CoA hydro-lyase (rxn02167_c0), EC 4.2.1.150
   (S)-3-Hydroxybutyryl-CoA <-> H2O + Crotonyl-CoA  (cytosol)

25. (3R)-3-Hydroxybutanoyl-CoA hydro-lyase (rxn02168_c0), EC 4.2.1.150
   (R)-3-Hydroxybutanoyl-CoA <-> H2O + Crotonyl-CoA  (cytosol)

26. rxn03874 (rxn03874_c0), EC 4.2.1.150
   H+ + H2O + Crotonyl-CoA <-> 3-Hydroxybutanoyl-CoA  (cytosol)

27. 2-methyl-branched-chain-acyl-CoA:NAD+ 2-oxidoreductase (rxn02267_c0), EC 1.3.8.5, 1.3.1.52
   H+ + NADH + Tiglyl-CoA -> NAD + 2-Methylbutyryl-CoA  (cytosol)
   Genes: NOEMGP_08315 or NOEMGP_09935 or NOEMGP_10630 or NOEMGP_10690 or NOEMGP_13935

28. acetyl-CoA C-acyltransferase, putative / 3-ketoacyl-CoA thiolase, putative (rxn03288_c0), EC 2.3.1.9, 2.3.1.16
   CoA + 3alpha,7alpha-Dihydroxy-5beta-24-oxocholestanoyl-CoA -> Propionyl-CoA + Chenodeoxyglycocholoyl-CoA  (cytosol)
   Genes: NOEMGP_10645 or NOEMGP_14215 or NOEMGP_15040

29. 3-ketoacyl-CoA thiolase (rxn08767_c0), EC 2.3.1.9, 2.3.1.16
   CoA + 3-Oxostearoyl-CoA -> H+ + Acetyl-CoA + Palmitoyl-CoA  (cytosol)
   Genes: NOEMGP_10645 or NOEMGP_14215 or NOEMGP_15040

Genes: NOEMGP_10645, NOEMGP_14215, NOEMGP_15040, NOEMGP_12645, NOEMGP_03850, NOEMGP_05915, NOEMGP_08315, NOEMGP_09935, NOEMGP_10630, NOEMGP_10690, NOEMGP_13935